One subsystem of EMBL GEMs Bifidobacterium scardovii JCM 12489 DSM 13734, a genome-scale metabolic model of Bifidobacterium scardovii JCM 12489 DSM 13734: 3 reactions and 1 gene.
The model file names no subsystems; reactions are grouped by the subsystem or pathway that their identifiers have in BiGG, VMH, KEGG or MetaCyc, so a group may be only a fragment of its pathway.

1. Carboxylic acid dissociation
   CO2 + H2O ⇌ Carbonic acid  (cytosol)
   Genes: BBSC_RS00225

2. Nitrite Reductase (Ubiquinole-8, periplasm)
   3 Ubiquinol-8 [cytosol] + 2 H+ [periplasm] + Nitrite [periplasm] → 3 Ubiquinone-8 [cytosol] + 2 H2O [periplasm] + Ammonium [periplasm]

3. Nitrite Reductase (Menaquinole-8, periplasm)
   3 Menaquinol 8 [cytosol] + 2 H+ [periplasm] + Nitrite [periplasm] → 3 Menaquinone 8 [cytosol] + 2 H2O [periplasm] + Ammonium [periplasm]

Subsystem: Nitrogen metabolism